A KEGG organism pathway
Organism: Cellulomonas sp. NTE-D12 (Prokaryotes > Bacteria > Actinomycetota > Cellulomonas)
Derived from the reference map by orthology, which does not show that the pathway is active here.
Only part of this genome's gene assignments is listed here.

Reaction sequence 1 (genes listed for only part of it):
Step 1: Tetrahydrofolate <=> 5,10-Methylenetetrahydrofolate. 5,10-Methylenetetrahydrofolate + Glycine + H2O <=> Tetrahydrofolate + L-Serine (R00945, EC 2.1.2.1). Catalysed by glycine hydroxymethyltransferase: glyA (CELD12_25920).
Step 2: 5,10-Methylenetetrahydrofolate <=> 5,10-Methenyltetrahydrofolate. 5,10-Methylenetetrahydrofolate + NADP+ <=> 5,10-Methenyltetrahydrofolate + NADPH (R01220, EC 1.5.1.5). Catalysed by methylenetetrahydrofolate dehydrogenase (NADP+) / methenyltetrahydrofolate cyclohydrolase: folD (CELD12_25910).
Step 3: 5,10-Methenyltetrahydrofolate <=> 10-Formyltetrahydrofolate. 5,10-Methenyltetrahydrofolate + H2O <=> 10-Formyltetrahydrofolate + H+ (R01655, EC 3.5.4.9). Catalysed by methylenetetrahydrofolate dehydrogenase (NADP+) / methenyltetrahydrofolate cyclohydrolase: folD.
Step 4: 10-Formyltetrahydrofolate <=> Tetrahydrofolate. Reaction R00943.

Reaction sequence 2 (genes listed for only part of it):
Step 1: L-Methionine => S-Adenosyl-L-methionine. Orthophosphate + Diphosphate + S-Adenosyl-L-methionine <=> ATP + L-Methionine + H2O (R00177, EC 2.5.1.6). Catalysed by S-adenosylmethionine synthetase: metK (CELD12_18480).
Step 2: S-Adenosyl-L-methionine => S-Adenosyl-L-homocysteine. Reaction R04858.
Step 3: S-Adenosyl-L-homocysteine => L-Homocysteine. Reaction R00192.
Step 4: L-Serine + L-Homocysteine => L-Cystathionine. L-Serine + L-Homocysteine <=> L-Cystathionine + H2O (R01290, EC 4.2.1.22). Catalysed by cystathionine beta-synthase: CELD12_08860.

Further reactions:
* Tetrahydrofolate <=> 5,10-Methylenetetrahydrofolate. [Protein]-S8-aminomethyldihydrolipoyllysine + Tetrahydrofolate <=> Dihydrolipoylprotein + 5,10-Methylenetetrahydrofolate + Ammonia (R04125, EC 2.1.2.10). Catalysed by glycine cleavage system T protein (aminomethyltransferase): gcvT (CELD12_32570).
* 5,10-Methylenetetrahydrofolate <=> Dihydrofolate. dUMP + 5,10-Methylenetetrahydrofolate <=> Dihydrofolate + dTMP (R02101, EC 2.1.1.45). Catalysed by thymidylate synthase: thyA (CELD12_20930).
* Dihydrofolate <=> Tetrahydrofolate. Tetrahydrofolate + NAD+ <=> Dihydrofolate + NADH + H+ (R00936, EC 1.5.1.3). Catalysed by dihydrofolate reductase: folA (CELD12_20920).
* Dihydrofolate <=> Tetrahydrofolate. Tetrahydrofolate + NADP+ <=> Dihydrofolate + NADPH + H+ (R00939, EC 1.5.1.3). Catalysed by dihydrofolate reductase: folA.
* 5,10-Methenyltetrahydrofolate => Folinic acid. Folinic acid <=> 5,10-Methenyltetrahydrofolate + H2O (R02300, EC 2.1.2.10). Catalysed by glycine cleavage system T protein (aminomethyltransferase): gcvT.
* 5,10-Methenyltetrahydrofolate => Tetrahydrofolate. 5'-Phosphoribosylglycinamide + 5,10-Methenyltetrahydrofolate + H2O <=> 5'-Phosphoribosyl-N-formylglycinamide + Tetrahydrofolate (R04326, EC 2.1.2.2). Catalysed by phosphoribosylglycinamide formyltransferase 1: purN (CELD12_26090).
* 10-Formyltetrahydrofolate => Tetrahydrofolate. 10-Formyltetrahydrofolate + H2O <=> Formate + Tetrahydrofolate (R00944, EC 3.5.1.10). Catalysed by formyltetrahydrofolate deformylase: purU (CELD12_25960).
* 10-Formyltetrahydrofolate <=> Tetrahydrofolate. 10-Formyltetrahydrofolate + 5'-Phosphoribosylglycinamide <=> Tetrahydrofolate + 5'-Phosphoribosyl-N-formylglycinamide (R04325, EC 2.1.2.2). Catalysed by phosphoribosylglycinamide formyltransferase 1: purN.
* 10-Formyltetrahydrofolate <=> Tetrahydrofolate. 10-Formyltetrahydrofolate + 1-(5'-Phosphoribosyl)-5-amino-4-imidazolecarboxamide <=> Tetrahydrofolate + 1-(5'-Phosphoribosyl)-5-formamido-4-imidazolecarboxamide (R04560, EC 2.1.2.3). Catalysed by phosphoribosylaminoimidazolecarboxamide formyltransferase / IMP cyclohydrolase: purH (CELD12_26080).
* Folate => Tetrahydrofolate. Tetrahydrofolate + 2 NAD+ <=> Folate + 2 NADH + 2 H+ (R00937, EC 1.5.1.3). Catalysed by dihydrofolate reductase: folA.
* Folate => Tetrahydrofolate. Tetrahydrofolate + 2 NADP+ <=> Folate + 2 NADPH + 2 H+ (R00940, EC 1.5.1.3). Catalysed by dihydrofolate reductase: folA.
* Folate <=> Dihydrofolate. Dihydrofolate + NAD+ <=> Folate + NADH + H+ (R02235, EC 1.5.1.3). Catalysed by dihydrofolate reductase: folA.
* Folate <=> Dihydrofolate. Dihydrofolate + NADP+ <=> Folate + NADPH + H+ (R02236, EC 1.5.1.3). Catalysed by dihydrofolate reductase: folA.

Other genes on the map:
* gcvP (CELD12_32580): glycine cleavage system P protein (glycine dehydrogenase) [K00281; EC 1.4.4.2]
* pdhD (CELD12_14210): dihydrolipoyl dehydrogenase [K00382; EC 1.8.1.4]
* gcvH (CELD12_32560): glycine cleavage system H protein [K02437]

The pathway described above: One carbon pool by folate - Cellulomonas sp. NTE-D12
KEGG pathway celn00670
Class: Metabolism > Metabolism of cofactors and vitamins

Modules complete in this genome:
* Glycine cleavage system (M00621)
